A KEGG organism pathway
Organism: Actinoplanes sp. NBRC 14428 (Prokaryotes > Bacteria > Actinomycetota > Actinoplanes) (part 9 of 9)
Derived from the reference map by orthology, which does not show that the pathway is active here.

## Further reactions
- Cob(I)alamin <=> Cobamide coenzyme. ATP + Cob(I)alamin <=> Triphosphate + Cobamide coenzyme (R01492, EC 2.5.1.17). Catalysed by cob(I)alamin adenosyltransferase: Asp14428_59740; cob(I)alamin adenosyltransferase: cobO.
- Deoxycytidine <=> dCMP. dCMP + H2O <=> Deoxycytidine + Orthophosphate (R01664, EC 3.1.3.5). Catalysed by 5'-nucleotidase: Asp14428_37380; 5'-nucleotidase: Asp14428_23220; 5'/3'-nucleotidase: surE.
- Pyridoxal <=> Pyridoxine. Pyridoxine + NADP+ <=> Pyridoxal + NADPH + H+ (R01708, EC 1.1.1.65). Catalysed by pyridoxine 4-dehydrogenase: Asp14428_33700, Asp14428_34930, Asp14428_44670, Asp14428_57320, Asp14428_75670.
- Pyridoxal <=> Pyridoxamine. Pyridoxamine + H2O + Oxygen <=> Pyridoxal + Ammonia + Hydrogen peroxide (R01710, EC 1.4.3.5). Catalysed by pyridoxamine 5'-phosphate oxidase: pdxH.
- Pyridoxal <=> Pyridoxine. Pyridoxine + Oxygen <=> Pyridoxal + Hydrogen peroxide (R01711, EC 1.4.3.5). Catalysed by pyridoxamine 5'-phosphate oxidase: pdxH.
- (R)-S-Lactoylglutathione <=> (R)-Lactate. (R)-S-Lactoylglutathione + H2O <=> Glutathione + (R)-Lactate (R01736, EC 3.1.2.6). Catalysed by hydroxyacylglutathione hydrolase: Asp14428_71520.
- O-Acetyl-L-homoserine <=> L-Homocysteine. O-Acetyl-L-homoserine + Thiosulfate + Thioredoxin + H+ <=> L-Homocysteine + Sulfite + Thioredoxin disulfide + Acetate (R02026). Catalysed by cystathionine gamma-synthase: Asp14428_36240.
- Imidazole-4-acetaldehyde <=> Imidazole-4-acetate. Imidazole-4-acetaldehyde + NAD+ + H2O <=> Imidazole-4-acetate + NADH + H+ (R04065, EC 1.2.1.3). Catalysed by aldehyde dehydrogenase (NAD+): Asp14428_54810, Asp14428_55870, Asp14428_67020.
- Mannitol <=> D-Mannitol 1-phosphate. D-Mannitol 1-phosphate + H2O <=> Mannitol + Orthophosphate (R02167, EC 3.1.3.22). Catalysed by mannitol-1-/sugar-/sorbitol-6-phosphatase: Asp14428_17460, Asp14428_70750.
- Nicotinamide-beta-riboside <=> Nicotinamide D-ribonucleotide. Nicotinamide D-ribonucleotide + H2O <=> Nicotinamide-beta-riboside + Orthophosphate (R02323, EC 3.1.3.5). Catalysed by 5'-nucleotidase: Asp14428_37380; 5'-nucleotidase: Asp14428_23220; 5'/3'-nucleotidase: surE.
- Nicotinamide D-ribonucleotide <=> NAD+. NAD+ + H2O <=> AMP + Nicotinamide D-ribonucleotide (R00103, EC 3.6.1.22). Catalysed by NAD+ diphosphatase: nudC.
- Nicotinamide D-ribonucleotide <=> NAD+. ATP + Nicotinamide D-ribonucleotide <=> Diphosphate + NAD+ (R00137, EC 2.7.7.18). Catalysed by nicotinate-nucleotide adenylyltransferase: nadD.
- Nicotinamide D-ribonucleotide <=> Nicotinate D-ribonucleotide. Nicotinamide D-ribonucleotide + H2O <=> Nicotinate D-ribonucleotide + Ammonia (R02322, EC 3.5.1.42). Catalysed by nicotinamide-nucleotide amidase: Asp14428_62910.
- L-Rhamnose <=> L-Rhamnulose (R02437, EC 5.3.1.14). Catalysed by L-rhamnose isomerase / sugar isomerase: rhaA (Asp14428_40490).
- L-Rhamnulose <=> L-Rhamnulose 1-phosphate. ATP + L-Rhamnulose <=> ADP + L-Rhamnulose 1-phosphate (R03014, EC 2.7.1.5). Catalysed by rhamnulokinase: Asp14428_40410.
- 2,4-Diketo-3-deoxy-L-fuconate <=> (S)-Lactate. 2,4-Diketo-3-deoxy-L-fuconate + H2O <=> (S)-Lactate + Pyruvate (R10691, EC 3.7.1.26). Catalysed by 2,4-didehydro-3-deoxy-L-rhamnonate hydrolase: Asp14428_16440.
- Deoxycytidine <=> Deoxyuridine. Deoxycytidine + H2O <=> Deoxyuridine + Ammonia (R02485, EC 3.5.4.5). Catalysed by cytidine deaminase: Asp14428_54670.
- Deoxyuridine <=> dUMP. dUMP + H2O <=> Deoxyuridine + Orthophosphate (R02102, EC 3.1.3.5). Catalysed by 5'-nucleotidase: Asp14428_37380; 5'-nucleotidase: Asp14428_23220; 5'/3'-nucleotidase: surE.
- Deoxyuridine <=> Uracil. Deoxyuridine + Orthophosphate <=> Uracil + 2-Deoxy-D-ribose 1-phosphate (R02484, EC 2.4.2.4). Catalysed by thymidine phosphorylase: deoA.
- Mannitol <=> D-Mannitol 1-phosphate. Protein N(pi)-phospho-L-histidine + Mannitol <=> Protein histidine + D-Mannitol 1-phosphate (R02704, EC 2.7.1.197). Catalysed by mannitol PTS system EIICBA or EIICB component: Asp14428_40980.
- beta-D-Fructose 6-phosphate <=> alpha-D-Glucose 6-phosphate. alpha-D-Glucose 6-phosphate <=> beta-D-Fructose 6-phosphate (R02740, EC 5.3.1.9). Catalysed by glucose-6-phosphate isomerase: pgi; glucose/mannose-6-phosphate isomerase: Asp14428_35790.
- 2-Deoxy-D-ribose 5-phosphate <=> D-Glyceraldehyde 3-phosphate. 2-Deoxy-D-ribose 5-phosphate <=> D-Glyceraldehyde 3-phosphate + Acetaldehyde (R01066, EC 4.1.2.4). Catalysed by deoxyribose-phosphate aldolase: Asp14428_54820.
- 2-Deoxy-D-ribose 5-phosphate <=> Deoxyribose. 2-Deoxy-D-ribose 5-phosphate + ADP <=> Deoxyribose + ATP (R02750, EC 2.7.1.15). Catalysed by ribokinase: rbsK_3.
- 3-Oxoacyl-[acyl-carrier protein] <=> (3R)-3-Hydroxyacyl-[acyl-carrier protein]. (3R)-3-Hydroxyacyl-[acyl-carrier protein] + NADP+ <=> 3-Oxoacyl-[acyl-carrier protein] + NADPH + H+ (R02767, EC 1.1.1.100). Catalysed by 3-oxoacyl-[acyl-carrier protein] reductase: fabG_1, Asp14428_16770, Asp14428_17100, Asp14428_23730, Asp14428_30100, fabG_4, fabG_5, Asp14428_53770, Asp14428_58920, fabG_7, Asp14428_76240.
- UDP-N-acetylmuramoyl-L-alanyl-gamma-D-glutamyl-L-lysine <=> UDPMurNAc(oyl-L-Ala-D-gamma-Glu-L-Lys-D-Ala-D-Ala). ATP + UDP-N-acetylmuramoyl-L-alanyl-gamma-D-glutamyl-L-lysine + D-Alanyl-D-alanine <=> ADP + Orthophosphate + UDPMurNAc(oyl-L-Ala-D-gamma-Glu-L-Lys-D-Ala-D-Ala) (R04573, EC 6.3.2.10). Catalysed by UDP-N-acetylmuramoyl-tripeptide--D-alanyl-D-alanine ligase: murF_1, murF_2.
- UDPMurNAc(oyl-L-Ala-D-gamma-Glu-L-Lys-D-Ala-D-Ala) <=> MurAc(oyl-L-Ala-D-gamma-Glu-L-Lys-D-Ala-D-Ala)-diphospho-undecaprenol. UDPMurNAc(oyl-L-Ala-D-gamma-Glu-L-Lys-D-Ala-D-Ala) + di-trans,poly-cis-Undecaprenyl phosphate <=> UMP + MurAc(oyl-L-Ala-D-gamma-Glu-L-Lys-D-Ala-D-Ala)-diphospho-undecaprenol (R05629, EC 2.7.8.13). Catalysed by phospho-N-acetylmuramoyl-pentapeptide-transferase: mraY.
- MurAc(oyl-L-Ala-D-gamma-Glu-L-Lys-D-Ala-D-Ala)-diphospho-undecaprenol <=> Undecaprenyl-diphospho-N-acetylmuramoyl-(N-acetylglucosamine)-L-alanyl-gamma-D-glutamyl-L-lysyl-D-alanyl-D-alanine. MurAc(oyl-L-Ala-D-gamma-Glu-L-Lys-D-Ala-D-Ala)-diphospho-undecaprenol + UDP-N-acetyl-alpha-D-glucosamine <=> Undecaprenyl-diphospho-N-acetylmuramoyl-(N-acetylglucosamine)-L-alanyl-gamma-D-glutamyl-L-lysyl-D-alanyl-D-alanine + UDP (R05662, EC 2.4.1.227). Catalysed by UDP-N-acetylglucosamine--N-acetylmuramyl-(pentapeptide) pyrophosphoryl-undecaprenol N-acetylglucosamine transferase: murG.
- Undecaprenyl-diphospho-N-acetylmuramoyl-(N-acetylglucosamine)-L-alanyl-gamma-D-glutamyl-L-lysyl-D-alanyl-D-alanine <=> Undecaprenyl-diphospho-N-acetylmuramoyl-(N-acetylglucosamine)-L-alanyl-D-isoglutaminyl-L-lysyl-D-alanyl-D-alanine. ATP + Undecaprenyl-diphospho-N-acetylmuramoyl-(N-acetylglucosamine)-L-alanyl-gamma-D-glutamyl-L-lysyl-D-alanyl-D-alanine + Ammonia <=> ADP + Orthophosphate + Undecaprenyl-diphospho-N-acetylmuramoyl-(N-acetylglucosamine)-L-alanyl-D-isoglutaminyl-L-lysyl-D-alanyl-D-alanine (R05030, EC 6.3.5.13). Catalysed by lipid II isoglutaminyl synthase (glutamine-hydrolysing): Asp14428_25400; lipid II isoglutaminyl synthase (glutamine-hydrolysing): Asp14428_25390.
- XTP <=> Xanthosine 5'-phosphate. XTP + H2O <=> Xanthosine 5'-phosphate + Diphosphate (R02720, EC 3.6.1.66). Catalysed by XTP/dITP diphosphohydrolase: Asp14428_34460.
- Pantetheine <=> Pantetheine 4'-phosphate. ATP + Pantetheine <=> ADP + Pantetheine 4'-phosphate (R02971, EC 2.7.1.33). Catalysed by type III pantothenate kinase: coaX.
- UDP-N-acetylmuramoyl-L-alanine <=> UDP-N-acetylmuramate. ATP + UDP-N-acetylmuramate + L-Alanine <=> ADP + Orthophosphate + UDP-N-acetylmuramoyl-L-alanine (R03193, EC 6.3.2.8). Catalysed by UDP-N-acetylmuramate--alanine ligase: murC (Asp14428_25270).
- O-Acetyl-L-homoserine <=> L-Cystathionine. O-Acetyl-L-homoserine + L-Cysteine <=> L-Cystathionine + Acetate (R03217, EC 2.5.1.48). Catalysed by cystathionine gamma-synthase: Asp14428_36240.
- 4-Trimethylammoniobutanal <=> 4-Trimethylammoniobutanoate. 4-Trimethylammoniobutanal + NAD+ + H2O <=> 4-Trimethylammoniobutanoate + NADH + H+ (R03283, EC 1.2.1.3). Catalysed by aldehyde dehydrogenase (NAD+): Asp14428_54810, Asp14428_55870, Asp14428_67020.
- 2-Carboxy-2,5-dihydro-5-oxofuran-2-acetate <=> 3-Carboxy-cis,cis-muconate (R03307, EC 5.5.1.2). Catalysed by 3-carboxy-cis,cis-muconate cycloisomerase: Asp14428_14620.
- 3-(2,3-Dihydroxyphenyl)propanoate <=> 2-Hydroxy-6-oxonona-2,4-diene-1,9-dioate. 3-(2,3-Dihydroxyphenyl)propanoate + Oxygen <=> 2-Hydroxy-6-oxonona-2,4-diene-1,9-dioate (R04376, EC 1.13.11.16). Catalysed by 2,3-dihydroxyphenylpropionate 1,2-dioxygenase: mhpB.
- 2',3'-Cyclic AMP <=> 3'-AMP. 2',3'-Cyclic AMP + H2O <=> 3'-AMP (R03537, EC 3.1.4.16). Catalysed by 2',3'-cyclic-nucleotide 2'-phosphodiesterase / 3'-nucleotidase: Asp14428_27990.
- 3'-AMP <=> Adenosine. 3'-AMP + H2O <=> Adenosine + Orthophosphate (R01562, EC 3.1.3.6). Catalysed by 2',3'-cyclic-nucleotide 2'-phosphodiesterase / 3'-nucleotidase: Asp14428_27990; 5'/3'-nucleotidase: surE.
- 2',3'-Cyclic UMP <=> 3'-UMP. 2',3'-Cyclic UMP + H2O <=> 3'-UMP (R03538, EC 3.1.4.16). Catalysed by 2',3'-cyclic-nucleotide 2'-phosphodiesterase / 3'-nucleotidase: Asp14428_27990.
- 3'-UMP <=> Uridine. 3'-UMP + H2O <=> Uridine + Orthophosphate (R01877, EC 3.1.3.6). Catalysed by 2',3'-cyclic-nucleotide 2'-phosphodiesterase / 3'-nucleotidase: Asp14428_27990; 5'/3'-nucleotidase: surE.
- Carbamate <=> Carbamoyl phosphate. ATP + Carbamate <=> ADP + Carbamoyl phosphate (R01395, EC 6.3.5.5). Catalysed by carbamoyl-phosphate synthase large subunit: carB; carbamoyl-phosphate synthase small subunit: carA.
- D-Allose 6-phosphate <=> D-Allulose 6-phosphate (R09030, EC 5.3.1.6). Catalysed by ribose 5-phosphate isomerase B: Asp14428_31200.
- L-Selenocysteine <=> L-Alanine + Hydrogen selenide. L-Selenocysteine + Reduced acceptor <=> Hydrogen selenide + L-Alanine + Acceptor (R03599, EC 4.4.1.16). Catalysed by cysteine desulfurase / selenocysteine lyase: Asp14428_23950.
- Hydrogen selenide <=> Selenophosphoric acid. ATP + Hydrogen selenide + H2O <=> AMP + Selenophosphoric acid + Orthophosphate (R03595, EC 2.7.9.3). Catalysed by selenide, water dikinase: selD (Asp14428_04460).
- Selenophosphoric acid <=> L-Selenocysteinyl-tRNA(Sec). L-Seryl-tRNA(Sec) + Selenophosphoric acid <=> L-Selenocysteinyl-tRNA(Sec) + Orthophosphate (R08219, EC 2.9.1.1). Catalysed by L-seryl-tRNA(Ser) seleniumtransferase: selA (Asp14428_04500).
- 2-Dehydro-3-deoxy-L-fuconate <=> L-Fuconate. L-Fuconate <=> 2-Dehydro-3-deoxy-L-fuconate + H2O (R03688, EC 4.2.1.68). Catalysed by L-fuconate dehydratase: Asp14428_08090.
- Aminoacetone <=> Methylglyoxal. Aminoacetone + H2O + Oxygen <=> Methylglyoxal + Ammonia + Hydrogen peroxide (R02529, EC 1.4.3.21). Catalysed by primary-amine oxidase: Asp14428_00960.
- Phylloquinone <=> Phylloquinol. Phylloquinone + NADH + H+ <=> Phylloquinol + NAD+ (R03816, EC 1.6.5.2). Catalysed by NAD(P)H dehydrogenase (quinone): Asp14428_14160; NAD(P)H dehydrogenase (quinone): wrbA; NAD(P)H dehydrogenase (quinone): Asp14428_46300.
- Glutaminyl-tRNA <=> L-Glutamyl-tRNA(Gln). Glutaminyl-tRNA + L-Glutamate + Orthophosphate + ADP <=> L-Glutamyl-tRNA(Gln) + L-Glutamine + ATP + H2O (R03905, EC 6.3.5.7). Catalysed by aspartyl-tRNA(Asn)/glutamyl-tRNA(Gln) amidotransferase subunit A: gatA (Asp14428_60350); aspartyl-tRNA(Asn)/glutamyl-tRNA(Gln) amidotransferase subunit B: gatB (Asp14428_60360); aspartyl-tRNA(Asn)/glutamyl-tRNA(Gln) amidotransferase subunit C: gatC (Asp14428_60340).
- 2',3'-Cyclic CMP <=> 3'-CMP. 2',3'-Cyclic CMP + H2O <=> 3'-CMP (R03929, EC 3.1.4.16). Catalysed by 2',3'-cyclic-nucleotide 2'-phosphodiesterase / 3'-nucleotidase: Asp14428_27990.
- 3'-CMP <=> Cytidine. 3'-CMP + H2O <=> Cytidine + Orthophosphate (R02370, EC 3.1.3.6). Catalysed by 2',3'-cyclic-nucleotide 2'-phosphodiesterase / 3'-nucleotidase: Asp14428_27990; 5'/3'-nucleotidase: surE.
- 3-Hydroxyisovaleryl-CoA <=> 3-Methylcrotonyl-CoA. 3-Hydroxyisovaleryl-CoA <=> 3-Methylcrotonyl-CoA + H2O (R04137, EC 4.2.1.17). Catalysed by enoyl-CoA hydratase: Asp14428_57930, paaG_4.
- Globoside <=> alpha-D-Galactosyl-(1->4)-beta-D-galactosyl-(1->4)-beta-D-glucosyl-(1<->1)-ceramide. alpha-D-Galactosyl-(1->4)-beta-D-galactosyl-(1->4)-beta-D-glucosyl-(1<->1)-ceramide + N-Acetyl-D-galactosamine <=> Globoside + H2O (R04184, EC 3.2.1.52). Catalysed by hexosaminidase: Asp14428_32190, Asp14428_50490, Asp14428_71850.
- alpha-D-Galactosyl-(1->4)-beta-D-galactosyl-(1->4)-beta-D-glucosyl-(1<->1)-ceramide <=> Lactosylceramide. alpha-D-Galactosyl-(1->4)-beta-D-galactosyl-(1->4)-beta-D-glucosyl-(1<->1)-ceramide + H2O <=> D-Galactose + Lactosylceramide (R03618, EC 3.2.1.22). Catalysed by alpha-galactosidase: Asp14428_09220; alpha-galactosidase: galA.
- (2S,3S)-3-Hydroxy-2-methylbutanoyl-CoA <=> 2-Methylbut-2-enoyl-CoA. (2S,3S)-3-Hydroxy-2-methylbutanoyl-CoA <=> 2-Methylbut-2-enoyl-CoA + H2O (R04204, EC 4.2.1.17). Catalysed by enoyl-CoA hydratase: Asp14428_57930, paaG_4.
- 2-Methylbut-2-enoyl-CoA <=> (S)-2-Methylbutanoyl-CoA. (S)-2-Methylbutanoyl-CoA + Acceptor <=> 2-Methylbut-2-enoyl-CoA + Reduced acceptor (R03172, EC 1.3.8.5, 1.3.8.7). Catalysed by acyl-CoA dehydrogenase: acd_2, acd_3; short-chain 2-methylacyl-CoA dehydrogenase: Asp14428_46800.
- 4-Carboxy-4-hydroxy-2-oxoadipate <=> (1E)-4-Oxobut-1-ene-1,2,4-tricarboxylate. 4-Carboxy-4-hydroxy-2-oxoadipate <=> (1E)-4-Oxobut-1-ene-1,2,4-tricarboxylate + H2O (R04478, EC 4.2.1.83). Catalysed by 4-oxalmesaconate hydratase: fldW (Asp14428_20390).
- N-Acetyl-D-galactosaminyl-(N-acetylneuraminyl)-D-galactosyl-D-glucosylceramide <=> GM3. N-Acetyl-D-galactosaminyl-(N-acetylneuraminyl)-D-galactosyl-D-glucosylceramide + H2O <=> GM3 + N-Acetyl-D-galactosamine (R04586, EC 3.2.1.52). Catalysed by hexosaminidase: Asp14428_32190, Asp14428_50490, Asp14428_71850.
- Phenylpropanoate <=> cis-3-(Carboxy-ethyl)-3,5-cyclo-hexadiene-1,2-diol. Phenylpropanoate + Oxygen + NADH + H+ <=> cis-3-(Carboxy-ethyl)-3,5-cyclo-hexadiene-1,2-diol + NAD+ (R06782, EC 1.14.12.19). Catalysed by 3-phenylpropionate/trans-cinnamate dioxygenase ferredoxin component: Asp14428_23970.
- 5-Hydroxyindoleacetaldehyde <=> 5-Hydroxyindoleacetate. 5-Hydroxyindoleacetaldehyde + NAD+ + H2O <=> 5-Hydroxyindoleacetate + H+ + NADH (R04903, EC 1.2.1.3). Catalysed by aldehyde dehydrogenase (NAD+): Asp14428_54810, Asp14428_55870, Asp14428_67020.
- Se-Methyl-L-selenocysteine <=> Methaneselenol. Se-Methyl-L-selenocysteine + H2O <=> Pyruvate + Ammonia + Methaneselenol (R09366, EC 4.4.1.1). Catalysed by cystathionine gamma-lyase: cysA.
- L-Selenocysteine <=> L-Selenocystathionine. O-Phosphorylhomoserine + L-Selenocysteine <=> L-Selenocystathionine + Orthophosphate (R04944, EC 2.5.1.48). Catalysed by cystathionine gamma-synthase: Asp14428_36240.
- Selenohomocysteine <=> L-Selenomethionine. Selenohomocysteine + 5-Methyltetrahydropteroyltri-L-glutamate <=> L-Selenomethionine + Tetrahydropteroyltri-L-glutamate (R09365, EC 2.1.1.13). Catalysed by 5-methyltetrahydrofolate--homocysteine methyltransferase: Asp14428_06100.
- L-Selenomethionine <=> Methaneselenol. L-Selenomethionine + H2O <=> Methaneselenol + Ammonia + 2-Oxobutanoate (R04770, EC 4.4.1.1). Catalysed by cystathionine gamma-lyase: cysA.
- L-Selenomethionine <=> Selenomethionyl-tRNA(Met). ATP + L-Selenomethionine + tRNA(Met) <=> AMP + Diphosphate + Selenomethionyl-tRNA(Met) (R04773, EC 6.1.1.10). Catalysed by methionyl-tRNA synthetase: metG_1 (Asp14428_21780), Asp14428_29210, metG_2 (Asp14428_54170).
- L-Selenocysteine <=> L-Selenocystathionine. O-Succinyl-L-homoserine + L-Selenocysteine <=> L-Selenocystathionine + Succinate (R04946, EC 2.5.1.48). Catalysed by cystathionine gamma-synthase: Asp14428_36240.
- D-Urobilinogen <=> Bilirubin beta-diglucuronide. Bilirubin beta-diglucuronide + 2 H2O + 3 Reduced acceptor <=> D-Urobilinogen + 2 D-Glucuronate + 3 Acceptor (R04979, EC 3.2.1.31). Catalysed by beta-glucuronidase: Asp14428_28350.
- GA2 <=> Lactosylceramide. GA2 + H2O <=> Lactosylceramide + N-Acetyl-D-galactosamine (R03492, EC 3.2.1.52). Catalysed by hexosaminidase: Asp14428_32190, Asp14428_50490, Asp14428_71850.
- 2',3'-Cyclic GMP <=> Guanosine 3'-phosphate. 2',3'-Cyclic GMP + H2O <=> Guanosine 3'-phosphate (R05135, EC 3.1.4.16). Catalysed by 2',3'-cyclic-nucleotide 2'-phosphodiesterase / 3'-nucleotidase: Asp14428_27990.
- Guanosine 3'-phosphate <=> Guanosine. Guanosine 3'-phosphate + H2O <=> Guanosine + Orthophosphate (R02148, EC 3.1.3.6). Catalysed by 2',3'-cyclic-nucleotide 2'-phosphodiesterase / 3'-nucleotidase: Asp14428_27990; 5'/3'-nucleotidase: surE.
- trans-3-Chloroacrylic acid <=> trans-3-Chloroallyl aldehyde. trans-3-Chloroallyl aldehyde + H2O <=> trans-3-Chloroacrylic acid + 2 H+ (R05237, EC 1.2.1.3). Catalysed by aldehyde dehydrogenase (NAD+): Asp14428_54810, Asp14428_55870, Asp14428_67020.
- trans-3-Chloroallyl aldehyde <=> trans-3-Chloro-2-propene-1-ol. trans-3-Chloro-2-propene-1-ol + NAD+ <=> trans-3-Chloroallyl aldehyde + NADH + H+ (R05233, EC 1.1.1.1). Catalysed by alcohol dehydrogenase: Asp14428_17540; S-(hydroxymethyl)glutathione dehydrogenase / alcohol dehydrogenase: Asp14428_55880; acetaldehyde dehydrogenase / alcohol dehydrogenase: adhE; alcohol dehydrogenase, propanol-preferring: Asp14428_08520.
- cis-3-Chloroacrylic acid <=> cis-3-Chloroallyl aldehyde. cis-3-Chloroallyl aldehyde + H2O <=> cis-3-Chloroacrylic acid + 2 H+ (R05238, EC 1.2.1.3). Catalysed by aldehyde dehydrogenase (NAD+): Asp14428_54810, Asp14428_55870, Asp14428_67020.
- cis-3-Chloroallyl aldehyde <=> cis-3-Chloro-2-propene-1-ol. cis-3-Chloro-2-propene-1-ol + NAD+ <=> cis-3-Chloroallyl aldehyde + NADH + H+ (R05234, EC 1.1.1.1). Catalysed by alcohol dehydrogenase: Asp14428_17540; S-(hydroxymethyl)glutathione dehydrogenase / alcohol dehydrogenase: Asp14428_55880; acetaldehyde dehydrogenase / alcohol dehydrogenase: adhE; alcohol dehydrogenase, propanol-preferring: Asp14428_08520.
- Chloroacetic acid <=> Chloroacetaldehyde. Chloroacetaldehyde + NAD+ + H2O <=> Chloroacetic acid + NADH + H+ (R05286, EC 1.2.1.3). Catalysed by aldehyde dehydrogenase (NAD+): Asp14428_54810, Asp14428_55870, Asp14428_67020.
- Chloroacetic acid <=> Glycolate. Chloroacetic acid + H2O <=> Glycolate + Hydrochloric acid (R05287, EC 3.8.1.3). Catalysed by haloacetate dehalogenase: Asp14428_09050.
- cis-2-Chloro-4-carboxymethylenebut-2-en-1,4-olide <=> 2-Chloromaleylacetate. cis-2-Chloro-4-carboxymethylenebut-2-en-1,4-olide + H2O <=> 2-Chloromaleylacetate (R05511, EC 3.1.1.45). Catalysed by carboxymethylenebutenolidase: Asp14428_49970.
- Cobalt-precorrin 3 <=> Cobalt-precorrin 4. Cobalt-precorrin 3 + S-Adenosyl-L-methionine <=> Cobalt-precorrin 4 + S-Adenosyl-L-homocysteine (R05809, EC 2.1.1.131). Catalysed by precorrin-2 C20-methyltransferase / precorrin-3B C17-methyltransferase: cobI.
- L-Allothreonine <=> Glycine. L-Allothreonine <=> Glycine + Acetaldehyde (R06171, EC 4.1.2.48). Catalysed by threonine aldolase: Asp14428_25860, Asp14428_46480.
- (R,R)-Tartaric acid <=> 2-Hydroxy-3-oxosuccinate. (R,R)-Tartaric acid + NAD+ <=> 2-Hydroxy-3-oxosuccinate + NADH + H+ (R06180, EC 1.1.1.93). Catalysed by tartrate dehydrogenase/decarboxylase / D-malate dehydrogenase: Asp14428_13330.
- 4-Fluoromuconolactone <=> 2-Maleylacetate. 4-Fluoromuconolactone + H2O <=> 2-Maleylacetate + Hydrofluoric acid (R08121, EC 3.1.1.45). Catalysed by carboxymethylenebutenolidase: Asp14428_49970.
- 1D-chiro-Inositol <=> 1-Keto-D-chiro-inositol. 1D-chiro-Inositol + NAD+ <=> 1-Keto-D-chiro-inositol + NADH + H+ (R09951, EC 1.1.1.369). Catalysed by myo-inositol 2-dehydrogenase / D-chiro-inositol 1-dehydrogenase: iolG.
- Linamarin <=> Acetone cyanohydrin. Linamarin + H2O <=> Acetone cyanohydrin + beta-D-Glucose (R10040, EC 3.2.1.21). Catalysed by beta-glucosidase: Asp14428_00800, Asp14428_24200, Asp14428_30110; beta-glucosidase: Asp14428_21090, Asp14428_52590, bglB.
- Biotin sulfoxide <=> Biotin. Biotin sulfoxide + NADPH + H+ <=> Biotin + NADP+ + H2O (R10127, EC 1.-.-.-). Catalysed by biotin/methionine sulfoxide reductase: bisC (Asp14428_68050).
- Propan-2-ol <=> Acetone. Propan-2-ol + NAD+ <=> Acetone + NADH + H+ (R10703, EC 1.1.1.-). Catalysed by alcohol dehydrogenase: Asp14428_05840.
- (S)-2-Aminobutanoate <=> 2-Oxobutanoate. (S)-2-Aminobutanoate + 2-Oxoglutarate <=> 2-Oxobutanoate + L-Glutamate (R10991, EC 2.6.1.42). Catalysed by branched-chain amino acid aminotransferase: Asp14428_60670.
- (S)-2-Aminobutanoate <=> gamma-L-Glutamyl-L-2-aminobutyrate. ATP + L-Glutamate + (S)-2-Aminobutanoate <=> ADP + Orthophosphate + gamma-L-Glutamyl-L-2-aminobutyrate (R10993, EC 6.3.2.2). Catalysed by glutamate---cysteine ligase: egtA, gshA.
- Isomaltose <=> D-Glucose. Isomaltose + H2O <=> alpha-D-Glucose + D-Glucose (R01718, EC 3.2.1.10). Catalysed by oligo-1,6-glucosidase: agl.
- UDP-N-acetylmuramoyl-L-alanine <=> UDP-N-acetyl-alpha-D-muramoyl-L-alanyl-L-glutamate. ATP + UDP-N-acetylmuramoyl-L-alanine + L-Glutamate <=> ADP + Orthophosphate + UDP-N-acetyl-alpha-D-muramoyl-L-alanyl-L-glutamate (R12272, EC 6.3.2.53). Catalysed by UDP-N-acetylmuramoyl-L-alanine---L-glutamate ligase: Asp14428_22960.
- UDP-N-acetyl-alpha-D-muramoyl-L-alanyl-L-glutamate <=> UDP-N-acetylmuramoyl-L-alanyl-D-glutamate. ATP + UDP-N-acetyl-alpha-D-muramoyl-L-alanyl-L-glutamate + H2O <=> AMP + Diphosphate + UDP-N-acetylmuramoyl-L-alanyl-D-glutamate (R12271, EC 5.1.1.23). Catalysed by UDP-N-acetyl-alpha-D-muramoyl-L-alanyl-L-glutamate epimerase: Asp14428_22970.
- Bilirubin <=> Biliverdin. Bilirubin + Oxidised coenzyme F420-(gamma-Glu)n <=> Biliverdin + Reduced coenzyme F420-(gamma-Glu)n (R12481, EC 1.3.98.-). Catalysed by F420H(2)-dependent biliverdin reductase: Asp14428_80320.
- Daidzin <=> Daidzein. Daidzin + H2O <=> Daidzein + beta-D-Glucose (R13051, EC 3.2.1.21). Catalysed by beta-glucosidase: Asp14428_00800, Asp14428_24200, Asp14428_30110; beta-glucosidase: Asp14428_21090, Asp14428_52590, bglB.
- D-Cysteate <=> Pyruvate. D-Cysteate + H2O <=> Pyruvate + HSO3- + Ammonia (R13759). Catalysed by L-cysteate sulfo-lyase: Asp14428_67860.
- Acyl-[acyl-carrier protein] + Malonyl-[acyl-carrier protein] <=> 3-Oxoacyl-[acyl-carrier protein] + CO2 + Acyl-carrier protein (R02768, EC 2.3.1.179). Catalysed by 3-oxoacyl-[acyl-carrier-protein] synthase II: Asp14428_15100, fabF_1.

## Other genes on the map
- atpB (Asp14428_59640): ATP synthase subunit a [K02108]
- atpF (Asp14428_59660): ATP synthase subunit b [K02109]
- atpE (Asp14428_59650): ATP synthase subunit c [K02110]
- atpA (Asp14428_59680): ATP synthase subunit alpha [K02111; EC 7.1.2.2, 7.2.2.1]
- atpD (Asp14428_59700): ATP synthase subunit beta [K02112; EC 7.1.2.2, 7.2.2.1]
- atpH (Asp14428_59670): ATP synthase subunit delta [K02113]
- Asp14428_59720: hypothetical protein [K02114]
- atpG (Asp14428_59690): ATP synthase gamma chain [K02115]
- coxA_1 (Asp14428_20110): cytochrome c oxidase subunit 1 [K02274; EC 7.1.1.9]
- coxA_2 (Asp14428_34630): cytochrome c oxidase subunit 1 [K02274; EC 7.1.1.9]
- coxB (Asp14428_26410): cytochrome c oxidase subunit II [K02275; EC 7.1.1.9]
- ctaE (Asp14428_26340): putative cytochrome c oxidase subunit 3 [K02276; EC 7.1.1.9]
- Asp14428_25330: cell division protein [K03587; EC 3.4.16.4]
- ndh_2 (Asp14428_36600): NADH dehydrogenase [K03885; EC 1.6.5.9]
- Asp14428_40900: hypothetical protein [K03885; EC 1.6.5.9]
- Asp14428_73950: hypothetical protein [K03885; EC 1.6.5.9]
- Asp14428_77310: putative NADH dehydrogenase (NDH) [K03885; EC 1.6.5.9]
- Asp14428_26330: putative ubiquinol-cytochrome c reductase cytochrome c subunit [K03889; EC 7.1.1.8]
- Asp14428_26320: ubiquinol-cytochrome c reductase iron-sulfur subunit [K03890; EC 7.1.1.8]
- qcrB (Asp14428_26310): ubiquinol-cytochrome c reductase cytochrome b subunit [K03891; EC 7.1.1.8]
- pbpA (Asp14428_46620): penicillin-binding protein A [K05364]
- Asp14428_03320: hypothetical protein [K07259; EC 3.4.16.4, 3.4.21.-]
- dacB (Asp14428_50940): D-alanyl-D-alanine carboxypeptidase [K07259; EC 3.4.16.4, 3.4.21.-]
- pvdA (Asp14428_29190): L-ornithine N(5)-monooxygenase [K10531; EC 1.14.13.195, 1.14.13.196]
- Asp14428_30130: lysine/ornithine N-monooxygenase [K10531; EC 1.14.13.195, 1.14.13.196]
- Asp14428_08460: membrane protein [K16937; EC 1.8.5.2]
- Asp14428_08690: membrane protein [K16937; EC 1.8.5.2]
- Asp14428_21420: membrane protein [K16937; EC 1.8.5.2]
- Asp14428_29480: hypothetical protein [K16937; EC 1.8.5.2]
- Asp14428_65210: membrane protein [K16937; EC 1.8.5.2]
- Asp14428_03110: N-acyl-D-glucosamine 2-epimerase [K18479; EC 5.3.1.31]
- Asp14428_77100: stearoyl-CoA 9-desaturase [K22769; EC 1.14.19.-]
- Asp14428_77110: oxidoreductase [K22770]
- Asp14428_21470: hypothetical protein [K22969; EC 1.1.1.47]
- gdh (Asp14428_73940): threonine dehydrogenase [K22969; EC 1.1.1.47]
- ctaF (Asp14428_26400): cytochrome c oxidase polypeptide 4 [K27109; EC 7.1.1.9]

The pathway described above: Metabolic pathways - Actinoplanes sp. NBRC 14428
KEGG pathway actr01100

## Modules complete in this genome
- Valine/isoleucine biosynthesis, pyruvate => valine / 2-oxobutanoate => isoleucine (M00019)
- Tetrahydrofolate biosynthesis, GTP => THF (M00126)
- C10-C20 isoprenoid biosynthesis, bacteria (M00364)
- C10-C20 isoprenoid biosynthesis, archaea (M00365)
- Histidine biosynthesis, PRPP => histidine (M00026)
- Ornithine biosynthesis, glutamate => ornithine (M00028)
- Methionine degradation (M00035)
- De novo purine biosynthesis, PRPP + glutamine => IMP (M00048)
- Adenine ribonucleotide biosynthesis, IMP => ADP,ATP (M00049)
- Guanine ribonucleotide biosynthesis, IMP => GDP,GTP (M00050)
- Pyrimidine ribonucleotide biosynthesis, UMP => UDP/UTP,CDP/CTP (M00052)
- Polyamine biosynthesis, arginine => ornithine => putrescine (M00134)
- beta-Oxidation, acyl-CoA synthesis (M00086)
- Glucuronate degradation, glucuronate => pyruvate + glyceraldehyde-3P (M00061)
- Cysteine biosynthesis, homocysteine + serine => cysteine (M00338)
- NADH:quinone oxidoreductase, prokaryotes (M00144)
- Citrate cycle, first carbon oxidation, oxaloacetate => 2-oxoglutarate (M00010)
- Citrate cycle, second carbon oxidation, 2-oxoglutarate => oxaloacetate (M00011)
- Glyoxylate cycle (M00012)
- Glycolysis, core module involving three-carbon compounds (M00002)
- Gluconeogenesis, oxaloacetate => fructose-6P (M00003)
- Pentose phosphate pathway (Pentose phosphate cycle) (M00004)
- PRPP biosynthesis, ribose-5P => PRPP (M00005)
- Pentose phosphate pathway, oxidative phase, glucose-6P => ribulose-5P (M00006)
- Glycolysis (Embden-Meyerhof pathway), glucose => pyruvate (M00001)
- NAD biosynthesis, aspartate => quinolinate => NAD (M00115)
- Pantothenate biosynthesis, valine/L-aspartate => pantothenate (M00119)
- Pentose phosphate pathway, non-oxidative phase, fructose-6P => ribose-5P (M00007)
- Citrate cycle (TCA cycle, Krebs cycle) (M00009)
- Proline biosynthesis, glutamate => proline (M00015)
- Lysine biosynthesis, succinyl-DAP pathway, aspartate => lysine (M00016)
- Threonine biosynthesis, aspartate => homoserine => threonine (M00018)
- Coenzyme A biosynthesis, pantothenate => CoA (M00120)
- Heme biosynthesis, plants and bacteria, glutamate => heme (M00121)
- Biotin biosynthesis, pimeloyl-ACP/CoA => biotin (M00123)
- C5 isoprenoid biosynthesis, non-mevalonate pathway (M00096)
- Lycopene biosynthesis, geranylgeranyl-PP => lycopene (M00097)
- Purine degradation, xanthine => urea (M00546)
- Cytochrome bc1 complex respiratory unit (M00151)
- Cytochrome c oxidase, prokaryotes (M00155)
- UDP-Glc biosynthesis, Glc => UDP-Glc (M00549)
- Glycine cleavage system (M00621)
- Galactose degradation, Leloir pathway, galactose => alpha-D-glucose-1P (M00632)
- Assimilatory nitrate reduction, nitrate => ammonia (M00531)
- UDP-Gal biosynthesis, Gal => UDP-Gal (M00554)
- Isoleucine biosynthesis, threonine => 2-oxobutanoate => isoleucine (M00570)
- F-type ATPase, prokaryotes and chloroplasts (M00157)
- Phosphate acetyltransferase-acetate kinase pathway, acetyl-CoA => acetate (M00579)
- Leucine biosynthesis, 2-oxoisovalerate => 2-oxoisocaproate (M00432)
- CAM (Crassulacean acid metabolism), dark (M00168)
- Pyruvate oxidation, pyruvate => acetyl-CoA (M00307)
- Phosphatidylcholine (PC) biosynthesis, PE => PC (M00091)
- Arginine biosynthesis, ornithine => arginine (M00844)
- Siroheme biosynthesis, glutamyl-tRNA => siroheme (M00846)
- dTDP-L-Rha biosynthesis, Glc-1P => dTDP-L-Rha (M00793)
- UDP-L-FucNAc biosynthesis, UDP-GlcNAc => UDP-L-FucNAc (M00923)
- Proline degradation, proline => glutamate (M00970)
- Proline metabolism (M00972)
- Heme biosynthesis, bacteria, glutamyl-tRNA => coproporphyrin III => heme (M00926)
- UDP-GlcNAc biosynthesis, prokaryotes, Fru-6P => UDP-GlcNAc (M00909)
- Pyridoxal phosphate biosynthesis, R5P + glyceraldehyde-3P + glutamine => pyridoxal-P (M00916)
- Menaquinone biosynthesis, futalosine pathway (M00930)
- UDP-MurNAc biosynthesis, Fru-6P => UDP-MurNAc (M00995)
- Ornithine-ammonia cycle (M00978)
- UDP-ManNAcA biosynthesis, UDP-GlcNAc => UDP-ManNAcA (M01014)
- GDP-Man biosynthesis, Fru-6P => GDP-Man (M01000)

## Related pathways
- Glycolysis / Gluconeogenesis; Citrate cycle (TCA cycle); Pentose phosphate pathway; Pentose and glucuronate interconversions; Fructose and mannose metabolism; Galactose metabolism; Ascorbate and aldarate metabolism; Fatty acid biosynthesis; Fatty acid degradation; Mycolic acid biosynthesis; Ubiquinone and other terpenoid-quinone biosynthesis; Oxidative phosphorylation; Arginine biosynthesis; Purine metabolism; Pyrimidine metabolism; Alanine, aspartate and glutamate metabolism; Tetracycline biosynthesis; Glycine, serine and threonine metabolism; Monobactam biosynthesis; Cysteine and methionine metabolism; Valine, leucine and isoleucine degradation; Valine, leucine and isoleucine biosynthesis; Lysine biosynthesis; Lysine degradation; Penicillin and cephalosporin biosynthesis; Arginine and proline metabolism; Carbapenem biosynthesis; Prodigiosin biosynthesis; Histidine metabolism; Tyrosine metabolism; Phenylalanine metabolism; Chlorocyclohexane and chlorobenzene degradation; Benzoate degradation; Fluorobenzoate degradation; Tryptophan metabolism; Phenylalanine, tyrosine and tryptophan biosynthesis; Novobiocin biosynthesis; Phenazine biosynthesis; beta-Alanine metabolism; Taurine and hypotaurine metabolism; Selenocompound metabolism; Cyanoamino acid metabolism; D-Amino acid metabolism; Glutathione metabolism; Starch and sucrose metabolism; Other glycan degradation; Other types of O-glycan biosynthesis; Mannose type O-glycan biosynthesis; Amino sugar and nucleotide sugar metabolism; Streptomycin biosynthesis; Polyketide sugar unit biosynthesis; Acarbose and validamycin biosynthesis; Biosynthesis of various nucleotide sugars; Peptidoglycan biosynthesis; Teichoic acid biosynthesis; Glycerolipid metabolism; Inositol phosphate metabolism; Glycerophospholipid metabolism; Sulfoquinovose metabolism; Arabinogalactan biosynthesis - Mycobacterium; alpha-Linolenic acid metabolism; Sphingolipid metabolism; Pyruvate metabolism; Dioxin degradation; Xylene degradation; Toluene degradation; Chloroalkane and chloroalkene degradation; Naphthalene degradation; Aminobenzoate degradation; Glyoxylate and dicarboxylate metabolism; Nitrotoluene degradation; Propanoate metabolism; Styrene degradation; Butanoate metabolism; C5-Branched dibasic acid metabolism; One carbon pool by folate; Methane metabolism; Carbon fixation by Calvin cycle; Other carbon fixation pathways; Thiamine metabolism; Riboflavin metabolism; Vitamin B6 metabolism; Nicotinate and nicotinamide metabolism; Pantothenate and CoA biosynthesis; Biotin metabolism; Lipoic acid metabolism; Folate biosynthesis; Porphyrin metabolism; Terpenoid backbone biosynthesis; Limonene degradation; Carotenoid biosynthesis; Pinene, camphor and geraniol degradation; Nitrogen metabolism; Sulfur metabolism; Degradation of flavonoids; Biosynthesis of various siderophores; Steroid degradation; Biosynthesis of various antibiotics; Biosynthesis of various plant secondary metabolites; Biosynthesis of unsaturated fatty acids; Biosynthesis of ansamycins; Biosynthesis of vancomycin group antibiotics; Biosynthesis of type II polyketide backbone; Biosynthesis of type II polyketide products; Biosynthesis of enediyne antibiotics
